Flagellar assembly - Escherichia coli K-12 MDS42
KEGG pathway ecok02040
Organism: Escherichia coli K-12 MDS42 (Prokaryotes > Bacteria > Enterobacteria > Escherichia)
The steps and any description are KEGG's general ones. This genome's genes are matched to them by orthology.
Class: Cellular Processes > Cell motility

## Genes
- rpoD (ECMDS42_2536): RNA polymerase primary sigma factor [K03086]
- rpoN (ECMDS42_2670): RNA polymerase sigma-54 factor [K03092]
